# Cardiolipin Biosynthesis CL(i-13:0/i-17:0/i-19:0/a-13:0) (SMP0058743, PW059669)

Organism: Homo sapiens
Category: Disease

## Description
Cardiolipin (CL) is an important component of the inner mitochondrial membrane where it constitutes about 20% of the total lipid composition. It is essential for the optimal function of numerous enzymes that are involved in mitochondrial energy metabolism. (Wikipedia) Cardiolipin biosynthesis occurs mainly in the mitochondria, but there also exists an alternative synthesis route for CDP-diacylglycerol that takes place in the endoplasmic reticulum. This second route may supplement this pathway. All membrane-localized enzymes are coloured dark green in the image. First, dihydroxyacetone phosphate (or glycerone phosphate) from glycolysis is used by the cytosolic enzyme glycerol-3-phosphate dehydrogenase [NAD(+)] to synthesize sn-glycerol 3-phosphate. Second, the mitochondrial outer membrane enzyme glycerol-3-phosphate acyltransferase esterifies an acyl-group to the sn-1 position of sn-glycerol 3-phosphate to form 1-acyl-sn-glycerol 3-phosphate (lysophosphatidic acid or LPA). Third, the enzyme 1-acyl-sn-glycerol-3-phosphate acyltransferase converts LPA into phosphatidic acid (PA or 1,2-diacyl-sn-glycerol 3-phosphate) by esterifying an acyl-group to the sn-2 position of the glycerol backbone. PA is then transferred to the inner mitochondrial membrane to continue cardiolipin synthesis. Fourth, magnesium-dependent phosphatidate cytidylyltransferase catalyzes the conversion of PA into CDP-diacylglycerol. Fifth, CDP-diacylglycerol--glycerol-3-phosphate 3-phosphatidyltransferase synthesizes phosphatidylglycerophosphate (PGP). Sixth, phosphatidylglycerophosphatase and protein-tyrosine phosphatase dephosphorylates PGP to form phosphatidylglycerol (PG). Last, cardiolipin synthase catalyzes the synthesis of cardiolipin by transferring a phosphatidyl group from a second CDP-diacylglycerol to PG. It requires a divalent metal cation cofactor. Newly synthesized cardiolipins undergo remodeling, a process carried out by the enzyme tafazzin. A mutated tafazzin gene disrupts this post-synthetic remodeling and causes Barth syndrome (BTHS), an X-linked human disease (PMID: 16973164). BTHS patients seem to lack acyl specificity and consequently, many potential cardiolipin species can exist (PMID: 16226238).

## Steps
1. NADH + Dihydroxyacetone phosphate + Hydrogen Ion => NAD + Glycerol 3-phosphate; catalyst: Glycerol-3-phosphate dehydrogenase [NAD(+)], cytoplasmic (GPD1)
2. Isotridecanoyl-CoA + Glycerol 3-phosphate => Coenzyme A + LPA(i-13:0/0:0); catalyst: Glycerol-3-phosphate acyltransferase 1, mitochondrial (GPAM)
3. LPA(i-13:0/0:0) + Isoheptadecanoyl-CoA => Coenzyme A + PA(i-13:0/i-17:0); catalyst: 1-acyl-sn-glycerol-3-phosphate acyltransferase epsilon (AGPAT5)
4. Cytidine triphosphate + PA(i-13:0/i-17:0) => CDP-DG(i-13:0/i-17:0) + Pyrophosphate; catalyst: Phosphatidate cytidylyltransferase 2 (CDS2); EC 2.7.7.41
5. CDP-DG(i-13:0/i-17:0) + Glycerol 3-phosphate => Cytidine monophosphate + PGP(i-13:0/i-17:0); catalyst: CDP-diacylglycerol--glycerol-3-phosphate 3-phosphatidyltransferase, mitochondrial (PGS1); EC 2.7.8.5
6. Water + PGP(i-13:0/i-17:0) => PG(i-13:0/i-17:0) + Phosphate; catalyst: Phosphatidylglycerophosphatase and protein-tyrosine phosphatase 1 (PTPMT1)
7. PG(i-13:0/i-17:0) + CDP-DG(i-19:0/a-13:0) => Cytidine monophosphate + CL(i-13:0/i-17:0/i-19:0/a-13:0); catalyst: Cardiolipin synthase (CRLS1)

## Linked pathways
Glycolysis via Dihydroxyacetone phosphate

## Proteins
Phosphatidate cytidylyltransferase 2 (CDS2, O95674); Cardiolipin synthase (CRLS1, Q9UJA2); CDP-diacylglycerol--glycerol-3-phosphate 3-phosphatidyltransferase, mitochondrial (PGS1, Q32NB8); Glycerol-3-phosphate acyltransferase 1, mitochondrial (GPAM, Q9HCL2); Glycerol-3-phosphate dehydrogenase [NAD(+)], cytoplasmic (GPD1, P21695); Phosphatidylglycerophosphatase and protein-tyrosine phosphatase 1 (PTPMT1, Q8WUK0); 1-acyl-sn-glycerol-3-phosphate acyltransferase epsilon (AGPAT5, Q9NUQ2)

## Metabolites
CDP-DG(i-13:0/i-17:0); CDP-DG(i-19:0/a-13:0); CL(i-13:0/i-17:0/i-19:0/a-13:0); Coenzyme A; Cytidine monophosphate; Cytidine triphosphate; Dihydroxyacetone phosphate; Glycerol 3-phosphate; Hydrogen Ion; Isoheptadecanoyl-CoA; Isotridecanoyl-CoA; LPA(i-13:0/0:0); NAD; NADH; PA(i-13:0/i-17:0); PG(i-13:0/i-17:0); PGP(i-13:0/i-17:0); Phosphate; Pyrophosphate; Water

## References
PMID 16678169, PMID 21173190, PMID 22409430, PMID 18238778, PMID 16460752, PMID 24549054, PMID 7772607, PMID 14702039, PMID 17974005